YH_bin_16_pep (JianfengLiu1/Biohydrogen_GEMs_iMeta): Oxidative Phosphorylation
Organism: an organism or community that the file does not name
7 reactions and 7 genes.
The model file names no subsystems; reactions are grouped by the subsystem or pathway that their identifiers have in BiGG, VMH, KEGG or MetaCyc, so a group may be only a fragment of its pathway.

reaction | equation | compartment | EC | gene rule | PMID
CA2abc: Calcium transport via ABC system | ATP [cytosol] + Calcium [extracellular space] + H2O [cytosol] => ADP [cytosol] + Calcium [cytosol] + H+ [cytosol] + Phosphate [cytosol] | several | 3.6.3.8 | YH_bin_16_GM001412 | -
HYD1pp: Hydrogenase (ubiquinone-8: 2 protons) (periplasm) | Hydrogen [cytosol] + 2 H+ [cytosol] + Ubiquinone-8 [cytosol] => 2 H+ [periplasm] + Ubiquinol-8 [cytosol] | several | - | YH_bin_16_GM000797 or (YH_bin_16_GM000797 and YH_bin_16_GM000798) | -
NADPHQR3: NADPH Quinone Reductase (Menaquinone-8) | H+ + Menaquinone 8 + NADPH => Menaquinol 8 + NADP+ | cytosol | - | YH_bin_16_GM000372 and YH_bin_16_GM001261 | -
SUCDi: Succinate dehydrogenase (irreversible) | Ubiquinone-8 + Succinate => Fumarate + Ubiquinol-8 | cytosol | - | YH_bin_16_GM000440 | -
TRDR: Thioredoxin reductase (NADPH) | H+ + NADPH + Oxidized thioredoxin => NADP+ + Reduced thioredoxin | cytosol | 1.6.4.5, 1.8.1.9 | YH_bin_16_GM001292 | -
NADH17pp: NADH dehydrogenase (menaquinone-8 & 3 protons) (periplasm) | 4 H+ [cytosol] + Menaquinone 8 [cytosol] + NADH [cytosol] => 3 H+ [periplasm] + Menaquinol 8 [cytosol] + NAD+ [cytosol] | several | 1.6.5.3 | - | -
ATPS4rpp: ATP synthase (four protons for one ATP) (periplasm) | ADP [cytosol] + 4 H+ [periplasm] + Phosphate [cytosol] <=> ATP [cytosol] + H2O [cytosol] + 3 H+ [cytosol] | several | 3.6.3.14 | - | -